One subsystem of 359786.13 (emmamglass/PATHGENN), a genome-scale metabolic model of Staphylococcus aureus subsp. aureus JH9: 39 reactions and 17 genes.
The model file names no subsystems; reactions are grouped by the subsystem or pathway that their identifiers have in BiGG, VMH, KEGG or MetaCyc, so a group may be only a fragment of its pathway.
Identifiers like sau:SA1901 are KEGG genes, often of other species, which seem to stand in for this genome's matching genes.

reaction | equation | compartment | EC | gene rule | PMID
Fatty-Acid Synthase | (R)-3-Hydroxyoctanoyl-[acyl-carrier protein] ⇌ (2E)-Octenoyl-[acp] + H2O | cytosol | 2.3.1.85, 2.3.1.86, 4.2.1.58 | sau:SA1901 | -
Enoyl-[Acyl-Carrier-Protein] Reductase (Nadph) (N-C8:0) | NADPH + H+ + (2E)-Octenoyl-[acp] ⇌ Octanoyl-ACP + NADP | cytosol | 1.3.1.10, 1.3.1.39, 2.3.1.85 | sau:SA0869 | -
Trans Oct-2-Enoyl-[Acp] Reductase | NAD + Octanoyl-ACP ⇌ NADH + H+ + (2E)-Octenoyl-[acp] | cytosol | 1.3.1.9, 2.3.1.86 | sau:SA0869 | -
3-oxo-decanoyl-[acyl-carrier protein] synthase | Octanoyl-ACP + Malonyl-acyl-carrierprotein- ⇌ CO2 + 3-oxodecanoyl-acp + ACP | cytosol | 2.3.1.179, 2.3.1.180, 2.3.1.41 | sau:SA0843 | -
(3R)-3-Hydroxydecanoyl-[acyl-carrier-protein]:NADP+ oxidoreductase | NADP + (R)-3-Hydroxydecanoyl-[acyl-carrier protein] ⇌ 3-oxodecanoyl-acp + NADPH + H+ | cytosol | 1.1.1.100, 2.3.1.85, 2.3.1.86 | dte:Dester_1016 or sau:SA1123 or orh:Ornrh_2321 or sac:SACOL1245 | -
3-oxo-hexanoyl-[acyl-carrier protein] synthase | Malonyl-acyl-carrierprotein- + Butyryl-ACP ⇌ CO2 + 3-Oxohexanoyl-[acp] + ACP | cytosol | 2.3.1.179, 2.3.1.180, 2.3.1.41 | sau:SA0843 | -
3-Hydroxyhexanoyl-[Acyl-Carrier Protein] Reductase | NADP + D-3-Hydroxyhexanoyl-[acp] ⇌ 3-Oxohexanoyl-[acp] + NADPH | cytosol | 1.1.1.100, 2.3.1.85, 2.3.1.86 | dte:Dester_1016 or sau:SA1123 or orh:Ornrh_2321 or sac:SACOL1245 | -
3-oxoacyl-[acyl-carrier-protein] synthase | Myristoyl-ACP + Malonyl-acyl-carrierprotein- ⇌ CO2 + 3-oxohexadecanoyl-acp + ACP | cytosol | 2.3.1.179, 2.3.1.180, 2.3.1.41 | sau:SA0843 | -
(3R)-3-Hydroxypalmitoyl-[acyl-carrier-protein]:NADP+ oxidoreductase | NADP + 2 H+ + R-3-hydroxypalmitoyl-acyl-carrierprotein- ⇌ 3-oxohexadecanoyl-acp + NADPH | cytosol | 1.1.1.100, 2.3.1.85, 2.3.1.86 | dte:Dester_1016 or sau:SA1123 or orh:Ornrh_2321 or sac:SACOL1245 | -
Beta-Ketoacyl-Acp Synthetase | Dodecanoyl-ACP + Malonyl-acyl-carrierprotein- ⇌ CO2 + 3-oxotetradecanoyl-acp + ACP | cytosol | 2.3.1.179, 2.3.1.180, 2.3.1.41 | sau:SA0843 | -
3-Oxo-Meristoyl-[Acyl-Carrier Protein] Reductase | NADP + HMA ⇌ 3-oxotetradecanoyl-acp + NADPH | cytosol | 1.1.1.100, 2.3.1.85, 2.3.1.86 | dte:Dester_1016 or sau:SA1123 or orh:Ornrh_2321 or sac:SACOL1245 | -
3-oxo-octanoyl-[acyl-carrier protein] synthase | H+ + Hexanoyl-ACP + Malonyl-acyl-carrierprotein- ⇌ CO2 + 3-oxooctanoyl-acp + ACP | cytosol | 2.3.1.179, 2.3.1.180, 2.3.1.41 | sau:SA0843 | -
(3R)-3-Hydroxyoctanoyl-[acyl-carrier-protein]:NADP+ oxidoreductase | NADP + (R)-3-Hydroxyoctanoyl-[acyl-carrier protein] ⇌ 3-oxooctanoyl-acp + NADPH + H+ | cytosol | 1.1.1.100, 2.3.1.85, 2.3.1.86 | dte:Dester_1016 or sau:SA1123 or orh:Ornrh_2321 or sac:SACOL1245 | -
Acetoacetyl-[Acyl-Carrier Protein] Synthase | Acetyl-ACP + Malonyl-acyl-carrierprotein- ⇌ CO2 + Acetoacetyl-ACP + ACP | cytosol | 2.3.1.179, 2.3.1.180, 2.3.1.41 | sau:SA0843 | -
(3R)-3-Hydroxybutanoyl-[acyl-carrier protein]:NADP+ oxidoreductase | NADP + (R)-3-Hydroxybutanoyl-[acyl-carrier protein] ⇌ Acetoacetyl-ACP + NADPH | cytosol | 1.1.1.100, 2.3.1.85, 2.3.1.86 | dte:Dester_1016 or sau:SA1123 or orh:Ornrh_2321 or sac:SACOL1245 | -
3-oxo-dodecanoyl-[acyl-carrier protein] synthase | Decanoyl-ACP + Malonyl-acyl-carrierprotein- ⇌ CO2 + 3-oxododecanoyl-acp + ACP | cytosol | 2.3.1.179, 2.3.1.180, 2.3.1.41 | sau:SA0843 | -
3-Oxo-Dodecanoyl-[Acyl-Carrier Protein] Reductase | NADP + D-3-Hydroxydodecanoyl-[acp] ⇌ 3-oxododecanoyl-acp + NADPH | cytosol | 1.1.1.100, 2.3.1.85, 2.3.1.86 | dte:Dester_1016 or sau:SA1123 or orh:Ornrh_2321 or sac:SACOL1245 | -
3-Oxoacyl-[Acyl-Carrier-Protein] Synthase Homolog | H+ + hexadecanoyl-acp + Malonyl-acyl-carrierprotein- ⇌ 3-Oxostearoyl-[acp] + CO2 + ACP | cytosol | 2.3.1.-, 2.3.1.179, 2.3.1.41 | sau:SA0843 | -
FabD | H+ + Malonyl-CoA + ACP ⇌ CoA + Malonyl-acyl-carrierprotein- | cytosol | 2.3.1.39, 2.3.1.85, 2.3.1.86 | sau:SA1073 | -
Fatty-Acid Synthase | D-3-Hydroxyhexanoyl-[acp] ⇌ (2E)-Hexenoyl-[acp] + H2O | cytosol | 2.3.1.85, 2.3.1.86, 4.2.1.58 | sau:SA1901 | -
Enoyl-[Acyl-Carrier-Protein] Reductase (Nadph) (N-C6:0) | NADPH + H+ + (2E)-Hexenoyl-[acp] ⇌ Hexanoyl-ACP + NADP | cytosol | 1.3.1.10, 1.3.1.39, 2.3.1.85 | sau:SA0869 | -
Trans Hex-2-Enoyl-[Acp]-Reductase | NAD + Hexanoyl-ACP ⇌ NADH + H+ + (2E)-Hexenoyl-[acp] | cytosol | 1.3.1.9, 2.3.1.86 | sau:SA0869 | -
Fatty-Acid Synthase | (R)-3-Hydroxydecanoyl-[acyl-carrier protein] ⇌ (2E)-Decenoyl-[acp] + H2O + H+ | cytosol | 2.3.1.85, 2.3.1.86, 4.2.1.58 | sau:SA1901 | -
2enoyl-acp reductase (c10:0) | Decanoyl-ACP + NAD ⇌ NADH + 2 H+ + (2E)-Decenoyl-[acp] | cytosol | 1.3.1.9, 2.3.1.86 | sau:SA0869 | -
Enoyl-[Acyl-Carrier-Protein] Reductase (Nadph) (N-C10:0) | NADPH + 2 H+ + (2E)-Decenoyl-[acp] ⇌ NADP + Decanoyl-ACP | cytosol | 1.3.1.10, 2.3.1.85 | sau:SA0869 | -
Crotonoyl-[Acyl-Carrier-Protein] Hydratase | (R)-3-Hydroxybutanoyl-[acyl-carrier protein] ⇌ But-2-enoyl-[acyl-carrier protein] + H2O | cytosol | 4.2.1.58 | sau:SA1901 | -
2enoyl-acp reductase (c4:0) | Butyryl-ACP + NAD ⇌ NADH + 2 H+ + But-2-enoyl-[acyl-carrier protein] | cytosol | 1.3.1.9, 2.3.1.86 | sau:SA0869 | -
Enoyl-[Acyl-Carrier-Protein] Reductase (Nadph) (N-C4:0) | NADPH + 2 H+ + But-2-enoyl-[acyl-carrier protein] ⇌ NADP + Butyryl-ACP | cytosol | 1.3.1.10 | sau:SA0869 | -
Fatty-Acid Synthase | D-3-Hydroxydodecanoyl-[acp] ⇌ (2E)-Dodecenoyl-[acp] + H2O | cytosol | 2.3.1.85, 2.3.1.86, 4.2.1.58 | sau:SA1901 | -
Trans Dodec-2-Enoyl-[Acp] Reductase | Dodecanoyl-ACP + NAD ⇌ NADH + 2 H+ + (2E)-Dodecenoyl-[acp] | cytosol | 1.3.1.9, 2.3.1.86 | sau:SA0869 | -
Enoyl-[Acyl-Carrier-Protein] Reductase (Nadph) (N-C12:0) | NADPH + 2 H+ + (2E)-Dodecenoyl-[acp] ⇌ NADP + Dodecanoyl-ACP | cytosol | 1.3.1.10, 1.3.1.39, 2.3.1.85 | sau:SA0869 | -
Fatty-Acid Synthase | HMA ⇌ (2E)-Tetradecenoyl-[acp] + H2O | cytosol | 2.3.1.85, 2.3.1.86, 4.2.1.59 | sau:SA1901 | -
C-acyltransferase(decarboxylating, oxoacyl- and enoyl-reducing) | Myristoyl-ACP + NAD ⇌ NADH + 2 H+ + (2E)-Tetradecenoyl-[acp] | cytosol | 1.3.1.9, 2.3.1.86 | sau:SA0869 | -
C-acyltransferase(decarboxylating, oxoacyl- and enoyl-reducing and | NADP + Myristoyl-ACP ⇌ NADPH + 2 H+ + (2E)-Tetradecenoyl-[acp] | cytosol | 1.3.1.10, 2.3.1.85 | sau:SA0869 | -
Fatty-Acid Synthase | R-3-hydroxypalmitoyl-acyl-carrierprotein- + 2 H+ ⇌ (2E)-Hexadecenoyl-[acp] + H2O | cytosol | 2.3.1.85, 2.3.1.86, 4.2.1.61 | sau:SA1901 | -
Hexadecanoyl-[Acyl-Carrier Protein:Malonyl-Coa | NADPH + H+ + (2E)-Hexadecenoyl-[acp] ⇌ hexadecanoyl-acp + NADP | cytosol | 1.3.1.10, 2.3.1.85 | sau:SA0869 | -
2enoyl-acp reductase (c16:0) | NAD + hexadecanoyl-acp ⇌ NADH + H+ + (2E)-Hexadecenoyl-[acp] | cytosol | 1.3.1.9, 2.3.1.86 | sau:SA0869 | -
ACCOACr | ATP + Acetyl-CoA + H2CO3 → Malonyl-CoA + ADP + Phosphate + H+ | cytosol | 6.4.1.2 | sau:SA1434 or sau:SA1435 or sau:SA1522 or sau:SA1358 or sau:SA1357 or sau:SA1523 | -
Acyl-Coenzyme A Ligase | Palmitate + ATP + CoA → Palmitoyl-CoA + PPi + AMP + H+ | cytosol | 6.2.1.3 | saue:RSAU_000528 or sau:SA0226 or bgm:CAL15_20670 | -

Genes: sau:SA1901, dte:Dester_1016, sau:SA1123, orh:Ornrh_2321, sac:SACOL1245, sau:SA1434, sau:SA1435, sau:SA1522, sau:SA1358, sau:SA1357, sau:SA1523, sau:SA0869, saue:RSAU_000528, sau:SA0226, bgm:CAL15_20670, sau:SA0843, sau:SA1073

Subsystem: Fatty acid biosynthesis